De Novo Triacylglycerol Biosynthesis TG(20:3(5Z,8Z,11Z)/22:5(7Z,10Z,13Z,16Z,19Z)/18:3(9Z,12Z,15Z)) (SMP0023378, PW024253)

Organism: Homo sapiens
Category: Metabolic

Description:
A triglyceride (TG, triacylglycerol, TAG, or triacylglyceride) is an ester derived from glycerol and three fatty acids. Triglycerides are the main constituents of body fat in humans and other animals, as well as vegetable fat. They are also present in the blood to enable the bidirectional transference of adipose fat and blood glucose from the liver, and are a major component of human skin oils. (Wikipedia) De novo biosynthesis of triglycerides is also known as the phosphatidic acid pathway, and it is mainly associated with the liver and adipose tissue. All membrane-localized enzymes are coloured dark green in the image. First, dihydroxyacetone phosphate (or glycerone phosphate) from glycolysis is used by the cytosolic enzyme glycerol-3-phosphate dehydrogenase [NAD(+)] to synthesize sn-glycerol 3-phosphate. Second, the mitochondrial outer membrane enzyme glycerol-3-phosphate acyltransferase esterifies an acyl-group to the sn-1 position of sn-glycerol 3-phosphate to form 1-acyl-sn-glycerol 3-phosphate (lysophosphatidic acid or LPA). The next three steps are localized to the endoplasmic reticulum membrane. The enzyme 1-acyl-sn-glycerol-3-phosphate acyltransferase converts LPA into phosphatidic acid (1,2-diacyl-sn-glycerol 3-phosphate) by esterifying an acyl-group to the sn-2 position of the glycerol backbone. Next, magnesium-dependent phosphatidate phosphatase catalyzes the conversion of phosphatidic acid into diacylglycerol. Last, the enzyme diacylglycerol O-acyltransferase synthesizes triacylglycerol from diacylglycerol and a fatty acyl-CoA.

Steps:
1. NADH + Dihydroxyacetone phosphate + Hydrogen Ion => NAD + Glycerol 3-phosphate; enzyme: Glycerol-3-phosphate dehydrogenase [NAD(+)], cytoplasmic (GPD1)
2. Meadoyl-CoA + Glycerol 3-phosphate => Coenzyme A + LPA(20:3(5Z,8Z,11Z)/0:0); enzyme: Glycerol-3-phosphate acyltransferase 1, mitochondrial (GPAM)
3. Clupanodonoyl-CoA + LPA(20:3(5Z,8Z,11Z)/0:0) => Coenzyme A + PA(20:3(5Z,8Z,11Z)/22:5(7Z,10Z,13Z,16Z,19Z)); enzyme: 1-acyl-sn-glycerol-3-phosphate acyltransferase alpha (AGPAT1)
4. PA(20:3(5Z,8Z,11Z)/22:5(7Z,10Z,13Z,16Z,19Z)) + Water => DG(20:3(5Z,8Z,11Z)/22:5(7Z,10Z,13Z,16Z,19Z)/0:0) + Phosphate; enzyme: Phosphatidate phosphatase LPIN1 (LPIN1)
5. alpha-Linolenoyl-CoA + DG(20:3(5Z,8Z,11Z)/22:5(7Z,10Z,13Z,16Z,19Z)/0:0) => Coenzyme A + TG(20:3(5Z,8Z,11Z)/22:5(7Z,10Z,13Z,16Z,19Z)/18:3(9Z,12Z,15Z)); enzyme: Diacylglycerol O-acyltransferase 1 (DGAT1)

Linked pathways:
Glycolysis via Dihydroxyacetone phosphate

Proteins:
Glycerol-3-phosphate acyltransferase 1, mitochondrial (GPAM, Q9HCL2); Glycerol-3-phosphate dehydrogenase [NAD(+)], cytoplasmic (GPD1, P21695); 1-acyl-sn-glycerol-3-phosphate acyltransferase alpha (AGPAT1, Q99943); Diacylglycerol O-acyltransferase 1 (DGAT1, O75907); Phosphatidate phosphatase LPIN1 (LPIN1, Q14693)

Metabolites:
Clupanodonoyl-CoA; Coenzyme A; DG(20:3(5Z,8Z,11Z)/22:5(7Z,10Z,13Z,16Z,19Z)/0:0); Dihydroxyacetone phosphate; Glycerol 3-phosphate; Hydrogen Ion; LPA(20:3(5Z,8Z,11Z)/0:0); Meadoyl-CoA; NAD; NADH; PA(20:3(5Z,8Z,11Z)/22:5(7Z,10Z,13Z,16Z,19Z)); Phosphate; TG(20:3(5Z,8Z,11Z)/22:5(7Z,10Z,13Z,16Z,19Z)/18:3(9Z,12Z,15Z)); Water; alpha-Linolenoyl-CoA

References:
PMID 18238778, PMID 21873652, PMID 16214399, PMID 8944226, PMID 24549054, PMID 7772607, PMID 14702039, PMID 17974005